A KEGG organism pathway
Organism: Francisella tularensis subsp. holarctica PHIT-FT049 (Prokaryotes > Bacteria > other Gammaproteobacteria > Francisella)
The steps and any description are KEGG's general ones. This genome's genes are matched to them by orthology.

[Reactions]
* (Z)-But-2-ene-1,2,3-tricarboxylate <=> (2S,3R)-3-Hydroxybutane-1,2,3-tricarboxylate. (2S,3R)-3-Hydroxybutane-1,2,3-tricarboxylate <=> (Z)-But-2-ene-1,2,3-tricarboxylate + H2O (R04425, EC 4.2.1.99). Catalysed by aconitate hydratase A / 2-methylisocitrate dehydratase: X557_09140.
* Propanoyl phosphate <=> Propanoyl-CoA. Propanoyl-CoA + Orthophosphate <=> Propanoyl phosphate + CoA (R00921, EC 2.3.1.8). Catalysed by phosphate acetyltransferase: X557_00090.
* Enzyme N6-(dihydrolipoyl)lysine => Enzyme N6-(lipoyl)lysine. Enzyme N6-(dihydrolipoyl)lysine + NAD+ <=> Enzyme N6-(lipoyl)lysine + NADH + H+ (R07618, EC 1.8.1.4). Catalysed by dihydrolipoyl dehydrogenase: X557_01675.
* Propanoate <=> Propanoyl phosphate. ATP + Propanoate <=> ADP + Propanoyl phosphate (R01353, EC 2.7.2.1). Catalysed by acetate kinase: X557_00085.
* Acetyl-CoA => Malonyl-CoA. ATP + Acetyl-CoA + HCO3- <=> ADP + Orthophosphate + Malonyl-CoA (R00742, EC 6.4.1.2). Catalysed by acetyl-CoA carboxylase, biotin carboxylase subunit: X557_08185; acetyl-CoA carboxylase carboxyl transferase subunit alpha: X557_01580; acetyl-CoA carboxylase carboxyl transferase subunit beta: X557_06790; acetyl-CoA carboxylase biotin carboxyl carrier protein: X557_08190.
* Succinate <=> Succinyl-CoA. ATP + Succinate + CoA <=> ADP + Orthophosphate + Succinyl-CoA (R00405, EC 6.2.1.5). Catalysed by succinyl-CoA synthetase alpha subunit: X557_08015; succinyl-CoA synthetase beta subunit: sucC (X557_08010).
* Methylglyoxal => Hydroxyacetone. Methylglyoxal + NADPH + H+ <=> Hydroxyacetone + NADP+ (R02528, EC 1.1.1.-). Catalysed by NADP-dependent alcohol dehydrogenase: X557_05080.

This pathway is Propanoate metabolism - Francisella tularensis subsp. holarctica PHIT-FT049.
KEGG pathway fto00640
Class: Metabolism > Carbohydrate metabolism
